One subsystem of Model Exported from COBRA Toolbox (emilpaulitz/PCM), a genome-scale metabolic model of Arabidopsis thaliana: 3 reactions and 3 genes.

reaction | equation | compartment | EC | gene rule | PMID
phytyl-diphosphate:2-carboxy-1,4-naphthoquinone phytyltransferase | [PR010401] Phytyl_diphosphate + 2-Carboxy-1,4-naphthoquinone -> CO2, carbon dioxide + Diphosphate, Pyrophosphate + 2-Phytyl-1,4-naphthoquinone | chloroplast | 2.5.1.130 | ABC4 [At1g60600] | -
NADPH:demethylphylloquinone oxidoreductase | Nicotinamide adenine dinucleotide phosphate - reduced + H+, proton + 2-Phytyl-1,4-naphthoquinone <-> Nicotinamide adenine dinucleotide phosphate + Demethylphylloquinol | chloroplast | 1.6.5.12 | NDC1 [At5g08740] | -
S-adenosyl-L-methionine:2-phytyl-1,4-naphthoquinol C-methyltransferase | S-Adenosylmethionine + Demethylphylloquinol <-> Adenosylhomocysteine + H+, proton + Phylloquinol | chloroplast | 2.1.1.329 | MENG [At1g23360] | -

Genes: MENG, NDC1, ABC4

Subsystem: MetaCyc:phylloquinol biosynthesis